SRR9206372.asm1 (Gibbons-Lab/2021_microbiome_course_data): Purine metabolism
Organism: an organism or community that the file does not name
8 reactions and 5 genes.
The model file names no subsystems; reactions are grouped by the subsystem or pathway that their identifiers have in BiGG, VMH, KEGG or MetaCyc, so a group may be only a fragment of its pathway.

1. DGTP:pyruvate 2-O-phosphotransferase, cytosol (AGPOP), EC 2.7.1.40
   DGDP + H+ + Phosphoenolpyruvate -> DGTP + Pyruvate  (cytosol)
   Genes: k141_5_57
   Rhea 30791, 30792; KEGG R01858; MetaNetX MNXR95613

2. Allantoin transport in via proton symport (ALLTNt2r)
   Allantoin [extracellular space] + H+ [extracellular space] -> Allantoin [cytosol] + H+ [cytosol]
   MetaNetX MNXR95770

3. AP3S
   ADP + ATP + 4 H+ -> P1,P3-Bis(5-adenosyl) triphosphate + Diphosphate  (cytosol)
   Genes: k141_48_396

4. TPHAP
   H2O + P1,P3-Bis(5-adenosyl) triphosphate -> ADP + AMP + 5 H+  (cytosol)

5. Deoxyguanosine kinase (DGNSK), EC 2.7.1.113, 2.7.1.145, 2.7.1.74
   ATP + Deoxyguanosine -> ADP + DGMP + H+  (cytosol)
   Genes: k141_16_162 or k141_5_38
   Rhea 19201, 19202; KEGG R01967; MetaNetX MNXR97323

6. GDPDPKE
   ATP + GTP + 6 H+ -> AMP + PppGpp  (cytosol)
   Genes: k141_16_196

7. PPGPPDPE
   H2O + PppGpp -> GTP + 7 H+ + Diphosphate  (cytosol)
   Genes: k141_16_196

8. DATP:pyruvate O2-phosphotransferase Purine metabolism EC:2.7.1.40 (r0280)
   DADP + H+ + Phosphoenolpyruvate -> DATP + Pyruvate  (cytosol)
   Genes: k141_5_57
   Rhea 30727, 30728; KEGG R01138; MetaNetX MNXR97145